Path2Models BMID000000142043: Glycerolipid metabolism
Organism: Chlamydophila pneumoniae AR39
2 reactions and 7 genes.
The model assigns no subsystems; reactions are grouped by the KEGG pathway of their KEGG reaction, so a group may be only a fragment of its pathway. Arrows are two-way because the pipeline did not curate directions.

- a 1,2-diacylglycerol-3-phosphate + CoA <=> 1-acyl-sn-glycerol 3-phosphate + acyl-CoA in the intracellular. acyl-CoA:1-acyl-sn-glycerol-3-phosphate 2-O-acyltransferase (EC 2.3.1.51), encoded by CP0180 or CP0945 or MetaCyc_GI7B_191_MONOMER.
- CoA + 1-acyl-sn-glycerol 3-phosphate <=> acyl-CoA + sn-glycerol 3-phosphate(2-) in the intracellular. acyl-CoA:sn-glycerol-3-phosphate 1-O-acyltransferase (EC 2.3.1.15), encoded by CP0898 or CP0902 or MetaCyc_GI7B_927_MONOMER or MetaCyc_GI7B_931_MONOMER.

Genes: CP0180, CP0945, MetaCyc_GI7B_191_MONOMER, CP0898, CP0902, MetaCyc_GI7B_927_MONOMER, MetaCyc_GI7B_931_MONOMER